Pathway: One carbon pool by folate - Vibrio parahaemolyticus BB22OP
KEGG pathway vpb00670
Organism: Vibrio parahaemolyticus BB22OP (Prokaryotes > Bacteria > other Gammaproteobacteria > Vibrio)
Derived from the reference map by orthology, which does not show that the pathway is active here.
Class: Metabolism > Metabolism of cofactors and vitamins

## C1-unit interconversion, prokaryotes (module M00140, complete in this genome)
Step 1: Tetrahydrofolate <=> 5,10-Methylenetetrahydrofolate. 5,10-Methylenetetrahydrofolate + Glycine + H2O <=> Tetrahydrofolate + L-Serine (R00945, EC 2.1.2.1). Catalysed by glycine hydroxymethyltransferase: VPBB_0686, VPBB_A0750.
Step 2: 5,10-Methylenetetrahydrofolate <=> 5,10-Methenyltetrahydrofolate. 5,10-Methylenetetrahydrofolate + NADP+ <=> 5,10-Methenyltetrahydrofolate + NADPH (R01220, EC 1.5.1.5). Catalysed by methylenetetrahydrofolate dehydrogenase (NADP+) / methenyltetrahydrofolate cyclohydrolase: VPBB_0833.
Step 3: 5,10-Methenyltetrahydrofolate <=> 10-Formyltetrahydrofolate. 5,10-Methenyltetrahydrofolate + H2O <=> 10-Formyltetrahydrofolate + H+ (R01655, EC 3.5.4.9). Catalysed by methylenetetrahydrofolate dehydrogenase (NADP+) / methenyltetrahydrofolate cyclohydrolase: VPBB_0833.
Step 4: 10-Formyltetrahydrofolate <=> Tetrahydrofolate. Tetrahydrofolate + Formate + ATP <=> ADP + Orthophosphate + 10-Formyltetrahydrofolate (R00943, EC 6.3.4.3). Catalysed by formate--tetrahydrofolate ligase: VPBB_A0780.

## Further reactions
- 5-Methyltetrahydrofolate <=> Tetrahydrofolate. 5-Methyltetrahydrofolate + L-Homocysteine <=> Tetrahydrofolate + L-Methionine (R00946, EC 2.1.1.13). Catalysed by 5-methyltetrahydrofolate--homocysteine methyltransferase: VPBB_2537.
- Tetrahydrofolate <=> 5,10-Methylenetetrahydrofolate. [Protein]-S8-aminomethyldihydrolipoyllysine + Tetrahydrofolate <=> Dihydrolipoylprotein + 5,10-Methylenetetrahydrofolate + Ammonia (R04125, EC 2.1.2.10). Catalysed by glycine cleavage system T protein (aminomethyltransferase): VPBB_A0752.
- 5,10-Methylenetetrahydrofolate <=> Dihydrofolate. dUMP + 5,10-Methylenetetrahydrofolate <=> Dihydrofolate + dTMP (R02101, EC 2.1.1.45). Catalysed by thymidylate synthase: VPBB_0500.
- Dihydrofolate <=> Tetrahydrofolate. Tetrahydrofolate + NAD+ <=> Dihydrofolate + NADH + H+ (R00936, EC 1.5.1.3). Catalysed by dihydrofolate reductase: VPBB_0342.
- Dihydrofolate <=> Tetrahydrofolate. Tetrahydrofolate + NADP+ <=> Dihydrofolate + NADPH + H+ (R00939, EC 1.5.1.3). Catalysed by dihydrofolate reductase: VPBB_0342.
- 5,10-Methylenetetrahydrofolate => 5-Methyltetrahydrofolate. 5-Methyltetrahydrofolate + NAD+ <=> 5,10-Methylenetetrahydrofolate + NADH + H+ (R07168, EC 1.5.1.54). Catalysed by methylenetetrahydrofolate reductase (NADH): VPBB_2620.
- 5,10-Methenyltetrahydrofolate => Folinic acid. Folinic acid <=> 5,10-Methenyltetrahydrofolate + H2O (R02300, EC 2.1.2.10). Catalysed by glycine cleavage system T protein (aminomethyltransferase): VPBB_A0752.
- Folinic acid => 5,10-Methenyltetrahydrofolate. ATP + Folinic acid + H+ <=> ADP + Orthophosphate + 5,10-Methenyltetrahydrofolate (R02301, EC 6.3.3.2). Catalysed by 5-formyltetrahydrofolate cyclo-ligase: VPBB_2411.
- 5,10-Methenyltetrahydrofolate => Tetrahydrofolate. 5'-Phosphoribosylglycinamide + 5,10-Methenyltetrahydrofolate + H2O <=> 5'-Phosphoribosyl-N-formylglycinamide + Tetrahydrofolate (R04326, EC 2.1.2.2). Catalysed by phosphoribosylglycinamide formyltransferase 1: VPBB_2102.
- 10-Formyltetrahydrofolate => Tetrahydrofolate. 10-Formyltetrahydrofolate + H2O <=> Formate + Tetrahydrofolate (R00944, EC 3.5.1.10). Catalysed by formyltetrahydrofolate deformylase: VPBB_0818.
- 10-Formyltetrahydrofolate => Tetrahydrofolate. L-Methionyl-tRNA + 10-Formyltetrahydrofolate <=> Tetrahydrofolate + N-Formylmethionyl-tRNA (R03940, EC 2.1.2.9). Catalysed by methionyl-tRNA formyltransferase: VPBB_2876.
- 10-Formyltetrahydrofolate <=> Tetrahydrofolate. 10-Formyltetrahydrofolate + 5'-Phosphoribosylglycinamide <=> Tetrahydrofolate + 5'-Phosphoribosyl-N-formylglycinamide (R04325, EC 2.1.2.2). Catalysed by phosphoribosylglycinamide formyltransferase 1: VPBB_2102.
- 10-Formyltetrahydrofolate <=> Tetrahydrofolate. 10-Formyltetrahydrofolate + 1-(5'-Phosphoribosyl)-5-amino-4-imidazolecarboxamide <=> Tetrahydrofolate + 1-(5'-Phosphoribosyl)-5-formamido-4-imidazolecarboxamide (R04560, EC 2.1.2.3). Catalysed by phosphoribosylaminoimidazolecarboxamide formyltransferase / IMP cyclohydrolase: VPBB_2746.
- Folate => Tetrahydrofolate. Tetrahydrofolate + 2 NAD+ <=> Folate + 2 NADH + 2 H+ (R00937, EC 1.5.1.3). Catalysed by dihydrofolate reductase: VPBB_0342.
- Folate => Tetrahydrofolate. Tetrahydrofolate + 2 NADP+ <=> Folate + 2 NADPH + 2 H+ (R00940, EC 1.5.1.3). Catalysed by dihydrofolate reductase: VPBB_0342.
- Folate <=> Dihydrofolate. Dihydrofolate + NAD+ <=> Folate + NADH + H+ (R02235, EC 1.5.1.3). Catalysed by dihydrofolate reductase: VPBB_0342.
- Folate <=> Dihydrofolate. Dihydrofolate + NADP+ <=> Folate + NADPH + H+ (R02236, EC 1.5.1.3). Catalysed by dihydrofolate reductase: VPBB_0342.

## Modules complete in this genome
- Tetrahydrofolate biosynthesis, GTP => THF (M00126)
- C1-unit interconversion, prokaryotes (M00140)
- Betaine biosynthesis, choline => betaine (M00555)
- Glycine cleavage system (M00621)
